One subsystem of L_paracasei (cdanielmachado/carveme_paper), a genome-scale metabolic model of an organism or community that the file does not name: 24 reactions and 24 genes.
The model file names no subsystems; reactions are grouped by the subsystem or pathway that their identifiers have in BiGG, VMH, KEGG or MetaCyc, so a group may be only a fragment of its pathway.

1. Phosphoribosylaminoimidazole carboxylase (mutase rxn), EC 5.4.99.18
   5-amino-1-(5-phospho-D-ribosyl)imidazole-4-carboxylate <=> 5-phosphoribosyl-5-carboxyaminoimidazole  (cytosol)
   Genes: ATCCSD5275_02934

2. Aspartate carbamoyltransferase, EC 2.1.3.2
   L-Aspartate + Carbamoyl phosphate => N-Carbamoyl-L-aspartate + H+ + Phosphate  (cytosol)
   Genes: ATCCSD5275_01656

3. Dihydroorotase, EC 3.5.2.3
   (S)-Dihydroorotate + H2O <=> N-Carbamoyl-L-aspartate + H+  (cytosol)
   Genes: ATCCSD5275_01655

4. CTP synthase (glutamine), EC 6.3.4.2
   ATP + L-Glutamine + H2O + UTP => ADP + CTP + L-Glutamate + 2 H+ + Phosphate  (cytosol)
   Genes: ATCCSD5275_00336

5. Dihydoorotic acid dehydrogenase  irreversible, EC 1.3.99.11
   (S)-Dihydroorotate + O2 => Hydrogen peroxide + Orotate  (cytosol)
   Genes: ATCCSD5275_01372

6. Orotate phosphoribosyltransferase, EC 2.4.2.10
   Orotidine 5'-phosphate + Diphosphate <=> Orotate + 5-Phospho-alpha-D-ribose 1-diphosphate  (cytosol)
   Genes: ATCCSD5275_01650

7. Glutamine phosphoribosyldiphosphate amidotransferase, EC 2.4.2.14
   L-Glutamine + H2O + 5-Phospho-alpha-D-ribose 1-diphosphate => L-Glutamate + Diphosphate + 5-Phospho-beta-D-ribosylamine  (cytosol)
   Genes: ATCCSD5275_02940

8. Phosphoribosylglycinamide synthase, EC 6.3.4.13
   ATP + Glycine + 5-Phospho-beta-D-ribosylamine <=> ADP + N1-(5-Phospho-D-ribosyl)glycinamide + H+ + Phosphate  (cytosol)
   Genes: ATCCSD5275_02944

9. Phosphoribosylglycinamide formyltransferase, EC 2.1.2.2
   10-Formyltetrahydrofolate + N1-(5-Phospho-D-ribosyl)glycinamide <=> N2-Formyl-N1-(5-phospho-D-ribosyl)glycinamide + H+ + 5,6,7,8-Tetrahydrofolate  (cytosol)
   Genes: ATCCSD5275_02942

10. Phosphoribosylaminoimidazolecarboxamide formyltransferase, EC 2.1.2.3
   10-Formyltetrahydrofolate + 5-Amino-1-(5-Phospho-D-ribosyl)imidazole-4-carboxamide <=> 5-Formamido-1-(5-phospho-D-ribosyl)imidazole-4-carboxamide + 5,6,7,8-Tetrahydrofolate  (cytosol)
   Genes: ATCCSD5275_02943

11. IMP cyclohydrolase, EC 3.5.4.10
   H2O + IMP <=> 5-Formamido-1-(5-phospho-D-ribosyl)imidazole-4-carboxamide  (cytosol)
   Genes: ATCCSD5275_02943

12. Orotidine-5'-phosphate decarboxylase, EC 4.1.1.23
   H+ + Orotidine 5'-phosphate => CO2 + UMP  (cytosol)
   Genes: ATCCSD5275_01651

13. Phosphoribosylaminoimidazole synthase, EC 6.3.3.1
   ATP + 2-(Formamido)-N1-(5-phospho-D-ribosyl)acetamidine => ADP + 5-amino-1-(5-phospho-D-ribosyl)imidazole + 2 H+ + Phosphate  (cytosol)
   Genes: ATCCSD5275_02941

14. Phosphoribosylaminoimidazole carboxylase, EC 6.3.4.18
   5-amino-1-(5-phospho-D-ribosyl)imidazole + ATP + Bicarbonate => 5-phosphoribosyl-5-carboxyaminoimidazole + ADP + H+ + Phosphate  (cytosol)
   Genes: ATCCSD5275_02935

15. Phosphoribosylaminoimidazolesuccinocarboxamide synthase, EC 6.3.2.6
   5-amino-1-(5-phospho-D-ribosyl)imidazole-4-carboxylate + L-Aspartate + ATP => (S)-2-[5-Amino-1-(5-phospho-D-ribosyl)imidazole-4-carboxamido]succinate + ADP + H+ + Phosphate  (cytosol)
   Genes: ATCCSD5275_02936

16. Adenylosuccinate lyase, EC 4.3.2.2
   (S)-2-[5-Amino-1-(5-phospho-D-ribosyl)imidazole-4-carboxamido]succinate <=> 5-Amino-1-(5-Phospho-D-ribosyl)imidazole-4-carboxamide + Fumarate  (cytosol)
   Genes: ATCCSD5275_00632

17. Adenylsuccinate lyase, EC 4.3.2.2
   N6-(1,2-Dicarboxyethyl)-AMP <=> AMP + Fumarate  (cytosol)
   Genes: ATCCSD5275_00632

18. Fumarate dependent DHORD, EC 1.3.98.1
   (S)-Dihydroorotate + Fumarate => Orotate + Succinate  (cytosol)
   Genes: ATCCSD5275_01372

19. Adenylosuccinate synthase, EC 6.3.4.4
   L-Aspartate + GTP + IMP => N6-(1,2-Dicarboxyethyl)-AMP + GDP + 2 H+ + Phosphate  (cytosol)
   Genes: ATCCSD5275_00370

20. Guanylate kinase  GMPdATP, EC 2.7.4.8
   DATP + GMP <=> DADP + GDP  (cytosol)
   Genes: ATCCSD5275_00840 or ATCCSD5275_01478

21. GMP reductase, EC 1.7.1.7
   GMP + 2 H+ + NADPH => IMP + NADP+ + Ammonium  (cytosol)
   Genes: ATCCSD5275_00930

22. IMP dehydrogenase, EC 1.1.1.205
   H2O + IMP + NAD+ => H+ + NADH + Xanthosine 5'-phosphate  (cytosol)
   Genes: ATCCSD5275_00156 or ATCCSD5275_01338 or ATCCSD5275_02686

23. GMP synthase, EC 6.3.5.2
   ATP + Ammonium + Xanthosine 5'-phosphate => AMP + GMP + 2 H+ + Diphosphate  (cytosol)
   Genes: ATCCSD5275_02003

24. GMP synthase, EC 6.3.5.2
   ATP + L-Glutamine + H2O + Xanthosine 5'-phosphate => AMP + L-Glutamate + GMP + 2 H+ + Diphosphate  (cytosol)
   Genes: ATCCSD5275_00794 or ATCCSD5275_02003

Subsystem: Purine and Pyrimidine Biosynthesis